One subsystem of LUCA (jnsturgis/LUCA_model), a genome-scale metabolic model of an organism or community that the file does not name: 14 reactions.
The model file names no subsystems; reactions are grouped by the subsystem or pathway that their identifiers have in BiGG, VMH, KEGG or MetaCyc, so a group may be only a fragment of its pathway.

- S-Adenosyl-L-methionine + Malonyl-[acyl-carrier protein] → S-Adenosyl-L-homocysteine + Malonyl-[acp] methyl ester in the compartment i. KEGG R09543, no gene assigned.
- Malonyl-[acp] methyl ester + Malonyl-[acyl-carrier protein] → 3-Ketoglutaryl-[acp] methyl ester + CO2 + Acyl-carrier protein in the compartment i. KEGG R10115, no gene assigned.
- 3-Ketoglutaryl-[acp] methyl ester + NADPH + H+ → 3-Hydroxyglutaryl-[acp] methyl ester + NADP+ in the compartment i. KEGG R10116, no gene assigned.
- 3-Hydroxyglutaryl-[acp] methyl ester → Enoylglutaryl-[acp] methyl ester + H2O in the compartment i. KEGG R10117, no gene assigned.
- Enoylglutaryl-[acp] methyl ester + NADPH + H+ → Glutaryl-[acp] methyl ester + NADP+ in the compartment i. KEGG R10118, no gene assigned.
- Glutaryl-[acp] methyl ester + Malonyl-[acyl-carrier protein] → 3-Ketopimeloyl-[acp] methyl ester + CO2 + Acyl-carrier protein in the compartment i. KEGG R10119, no gene assigned.
- 3-Ketopimeloyl-[acp] methyl ester + NADPH + H+ → 3-Hydroxypimeloyl-[acp] methyl ester + NADP+ in the compartment i. KEGG R10120, no gene assigned.
- 3-Hydroxypimeloyl-[acp] methyl ester → Enoylpimeloyl-[acp] methyl ester + H2O in the compartment i. KEGG R10121, no gene assigned.
- Enoylpimeloyl-[acp] methyl ester + NADPH + H+ → Pimeloyl-[acyl-carrier protein] methyl ester + NADP+ in the compartment i. KEGG R10122, no gene assigned.
- Pimeloyl-[acyl-carrier protein] methyl ester + H2O → Pimeloyl-[acyl-carrier protein] + Methanol in the compartment i. KEGG R09725, no gene assigned.
- Pimeloyl-[acyl-carrier protein] + L-Alanine → 8-Amino-7-oxononanoate + Acyl-carrier protein + CO2 in the compartment i. KEGG R10124, no gene assigned.
- S-Adenosyl-L-methionine + 8-Amino-7-oxononanoate + H+ → S-Adenosyl-4-methylthio-2-oxobutanoate + 7,8-Diaminononanoate in the compartment i. KEGG R03231, no gene assigned.
- ATP + 7,8-Diaminononanoate + CO2 → ADP + Orthophosphate + Dethiobiotin in the compartment i. KEGG R03182, no gene assigned.
- Dethiobiotin + Sulfur donor + 2 S-Adenosyl-L-methionine → Biotin + 2 L-Methionine + 2 5'-Deoxyadenosine in the compartment i. KEGG R01078, no gene assigned.

Subsystem: Biotin metabolism